Path2Models BMID000000142235: Ubiquinone and other terpenoid-quinone biosynthesis
Organism: Escherichia coli (strain B / BL21-DE3)
29 reactions and 34 genes.
The model assigns no subsystems; reactions are grouped by the KEGG pathway of their KEGG reaction, so a group may be only a fragment of its pathway. Arrows are two-way because the pipeline did not curate directions.

reaction | equation | compartment | EC | gene rule | PMID
4-(2-carboxyphenyl)-4-oxobutanoyl-CoA dehydratase (cyclizing) | H2O + 1,4-dihydroxy-2-naphthoyl-CoA(4-) <-> H(+) + 4-(2'-carboxyphenyl)-4-oxobutyryl-CoA | intracellular | 4.1.3.36 | B21_02148 or MetaCyc_GIYE_2187_MONOMER | -
O-Succinylbenzoate:CoA ligase (AMP-forming) | diphosphate(3-) + AMP + 4-(2'-carboxyphenyl)-4-oxobutyryl-CoA <-> CoA + 2-succinatobenzoate + ATP | intracellular | 6.2.1.26 | B21_02146 or MetaCyc_GIYE_2185_MONOMER | -
(1R,6R)-6-hydroxy-2-succinylcyclohexa-2,4-diene-1-carboxylate hydrolyase (2-succinylbenzoate-forming) | 2-succinatobenzoate + H2O <-> (1R,6R)-2-(3-carboxylatopropanoyl)-6-hydroxycyclohexa-2,4-diene-1-carboxylate | intracellular | 4.2.1.113 | B21_02147 or MetaCyc_GIYE_2186_MONOMER | -
2-succinyl-6-hydroxy-2,4-cyclohexadiene-1-carboxylate synthase | (1R,6R)-2-(3-carboxylatopropanoyl)-6-hydroxycyclohexa-2,4-diene-1-carboxylate + pyruvate <-> 2-succinyl-5-enolpyruvyl-6-hydroxy-3-cyclohexene-1-carboxylate | intracellular | 4.2.99.20 | B21_02149 or MetaCyc_GIYE_2188_MONOMER | -
2-succinyl-5-enolpyruvyl-6-hydroxy-3-cyclohexene-1-carboxylate synthase | H(+) + 2-oxoglutarate + isochorismate(2-) <-> CO(2) + 2-succinyl-5-enolpyruvyl-6-hydroxy-3-cyclohexene-1-carboxylate | intracellular | 2.2.1.9 | B21_02150 or MetaCyc_GIYE_2189_MONOMER | -
4-hydroxy-3-polyprenylbenzoate carboxy-lyase | H(+) + 4-Hydroxy-3-polyprenylbenzoate <-> CO(2) + 2-Polyprenylphenol | intracellular | 4.1.1.- | B21_02196 or B21_03683 | -
2-polyprenylphenol,NADPH:oxygen oxidoreductase (6-hydroxylating) | H2O + NADP(+) + 2-Polyprenyl-6-hydroxyphenol <-> H(+) + dioxygen + 2-Polyprenylphenol + NADPH | intracellular | - | B21_03677 | -
R04987 | 3-(all-trans-octaprenyl)benzene-1,2-diol + H2O + NADP(+) <-> H(+) + 2-octaprenylphenol + dioxygen + NADPH | intracellular | 1.14.13.- | B21_03677 or MetaCyc_GIYE_3759_MONOMER | -
3-octaprenyl-4-hydroxybenzoate carboxy-lyase | H(+) + 4-hydroxy-3-octaprenylbenzoate <-> CO(2) + 2-octaprenylphenol | intracellular | 4.1.1.- | B21_02196 or B21_03683 or MetaCyc_GIYE_2234_MONOMER or MetaCyc_GIYE_3765_MONOMER | -
all-trans-polyprenyl diphosphate:1,4-dihydroxy-2-naphthoate polyprenyltransferase | 1,4-dihydroxy-2-naphthoate + all-trans-Octaprenyl diphosphate <-> diphosphate(3-) + CO(2) + 2-Demethylmenaquinone | intracellular | 2.5.1.74 | B21_03764 | -
S-adenosyl-L-methione:demethylmenaquinone methyltransferase | H(+) + S-adenosyl-L-homocysteine + Menaquinone <-> S-adenosyl-L-methionine + 2-Demethylmenaquinone | intracellular | 2.1.1.163 | B21_03675 | -
S-adenosyl-L-methionine:3-polyprenylcatechol 1-O-methyltransferase | H(+) + S-adenosyl-L-homocysteine + 2-Polyprenyl-6-methoxyphenol <-> S-adenosyl-L-methionine + 2-Polyprenyl-6-hydroxyphenol | intracellular | 2.1.1.222 | B21_02117 | -
S-adenosyl-L-methionine:3-(all-trans-octaprenyl)benzene-1,2-diol 2-O-methyltransferase | H(+) + 2-methoxy-6-(all-trans-octaprenyl)phenol + S-adenosyl-L-homocysteine <-> S-adenosyl-L-methionine + 3-(all-trans-octaprenyl)benzene-1,2-diol | intracellular | 2.1.1.222, 2.1.1.64 | B21_02117 or MetaCyc_GIYE_2156_MONOMER | -
R08781 | S-adenosyl-L-homocysteine + Ubiquinone <-> S-adenosyl-L-methionine + 2-Polyprenyl-3-methyl-5-hydroxy-6-methoxy-1,4-benzoquinone | intracellular | 2.1.1.114, 2.1.1.64 | B21_02117 | -
R08775 | H2O + NADP(+) + 2-Polyprenyl-3-methyl-5-hydroxy-6-methoxy-1,4-benzoquinone <-> H(+) + dioxygen + NADPH + 2-Polyprenyl-3-methyl-6-methoxy-1,4-benzoquinone | intracellular | 1.14.13.- | B21_00621 | -
R08774 | S-adenosyl-L-homocysteine + 2-Polyprenyl-3-methyl-6-methoxy-1,4-benzoquinone <-> S-adenosyl-L-methionine + 2-Polyprenyl-6-methoxy-1,4-benzoquinone | intracellular | 2.1.1.201 | B21_03675 | -
R08773 | H2O + 2-Polyprenyl-6-methoxy-1,4-benzoquinone <-> dioxygen + 2-Polyprenyl-6-methoxyphenol | intracellular | 1.14.13.- | B21_02702 | -
R04989 | 2-methoxy-6-(all-trans-octaprenyl)phenol + dioxygen + NADPH <-> 6-methoxy-2-octaprenyl-1,4-benzoquinone + H2O + NADP(+) | intracellular | 1.14.13.- | B21_02702 | -
methyltransferase | H(+) + S-adenosyl-L-homocysteine + 2-Octaprenyl-3-methyl-6-methoxy-1,4-benzoquinone <-> S-adenosyl-L-methionine + 6-methoxy-2-octaprenyl-1,4-benzoquinone | intracellular | 2.1.1.163, 2.1.1.201 | B21_03675 | -
R05614 | H(+) + S-adenosyl-L-homocysteine + Ubiquinone-8 <-> S-adenosyl-L-methionine + 5-hydroxy-6-methoxy-3-methyl-2-octaprenyl-1,4-benzoquinone | intracellular | 2.1.1.64 | B21_02117 | -
2-Octaprenyl-3-methyl-6-methoxy-1,4-benzoquinone ,NADPH2:oxygen oxidoreductase | H2O + NADP(+) + 5-hydroxy-6-methoxy-3-methyl-2-octaprenyl-1,4-benzoquinone <-> H(+) + dioxygen + NADPH + 2-Octaprenyl-3-methyl-6-methoxy-1,4-benzoquinone | intracellular | 1.14.13.- | B21_00621 | -
R06859 | H(+) + Phylloquinone + S-adenosyl-L-homocysteine <-> S-adenosyl-L-methionine + demethylphylloquinone | intracellular | 2.1.1.163 | B21_03675 | -
R06858 | 1,4-dihydroxy-2-naphthoate + Phytyl diphosphate <-> diphosphate(3-) + CO(2) + demethylphylloquinone | intracellular | 2.5.1.- | B21_03764 | -
Polyisopentenylpyrolinate:4-hydroxybenzoate nonaprenyltransferase | H(+) + diphosphate(3-) + 4-Hydroxy-3-polyprenylbenzoate <-> 4-hydroxybenzoate + all-trans-Polyprenyl diphosphate | intracellular | 2.5.1.-, 2.5.1.39 | B21_03872 | -
chorismate pyruvate-lyase (4-hydroxybenzoate-forming) | 4-hydroxybenzoate + pyruvate <-> chorismate(2-) | intracellular | 4.1.3.40 | B21_03871 or MetaCyc_GIYE_3959_MONOMER | -
chorismate hydroxymutase | chorismate(2-) <-> isochorismate(2-) | intracellular | 5.4.4.2, 5.4.99.6 | B21_00549 or B21_02151 or MetaCyc_GIYE_553_MONOMER or MetaCyc_GIYE_2190_MONOMER | -
all-trans-octaprenyl-diphosphate:4-hydroxybenzoate 3-octaprenyltransferase | 4-hydroxybenzoate + all-trans-Octaprenyl diphosphate <-> diphosphate(3-) + 4-hydroxy-3-octaprenylbenzoate | intracellular | 2.5.1.-, 2.5.1.39 | B21_03872 or MetaCyc_GIYE_3960_MONOMER | -
L-tyrosine:2-oxoglutarate aminotransferase | 2-oxoglutarate + L-tyrosine zwitterion <-> 3-(4-hydroxyphenyl)pyruvate + L-glutamate | intracellular | 2.6.1.1, 2.6.1.5, 2.6.1.57, 2.6.1.9 | B21_01909 or B21_03886 or MetaCyc_GIYE_3974_MONOMER | -
1,4-dihydroxy-2-naphthoyl-CoA hydrolase | H2O + 1,4-dihydroxy-2-naphthoyl-CoA(4-) <-> H(+) + CoA + 1,4-dihydroxy-2-naphthoate | intracellular | 3.1.2.28 | MetaCyc_GIYE_696_MONOMER | -